reductive TCA cycle I in an organism or community that the file does not name
Subsystem of Leptolyngbya_sp.O-77 (paromita98/RECONSTRUCTION-OF-GENOME-SCALE-METABOLIC-MODEL), a genome-scale metabolic model of an organism or community that the file does not name. It holds 24 reactions and 7 genes.

1. (S)-malate:NAD+ oxidoreductase, EC 1.1.1.37
   NAD + L-Malate <-> H+ + NADH + Oxaloacetate  (cytosol)
   Genes: NZ_AP017367_1_4465484_4464633
   KEGG R00342; MetaNetX MNXR101439

2. (S)-malate hydro-lyase (fumarate-forming), EC 4.2.1.2
   L-Malate <-> H2O + Fumarate  (cytosol)
   Genes: NZ_AP017367_1_2391828_2390440
   KEGG R01082; MetaNetX MNXR99705

3. fumarate reductase, EC 1.3.5.1
   Fumarate + Menaquinol 8 -> Succinate + Menaquinone 8  (cytosol)
   Genes: NZ_AP017367_1_1812953_1811457

4. Succinate:CoA ligase (ADP-forming), EC 6.2.1.5
   ATP + CoA + Succinate <-> Phosphate + ADP + Succinyl-CoA  (cytosol)
   Genes: NZ_AP017367_1_2642024_2642890
   KEGG R00405; MetaNetX MNXR104635

5. fumarate reductase complex (i.e. FRD, involved in anaerobic respiration, repressed in aerobic respiration), EC 1.3.5.1
   Succinate + Ubiquinone-8 -> Fumarate + Ubiquinol-8  (cytosol)
   Genes: NZ_AP017367_1_2051382_2053028

6. fumarate reductase, EC 1.3.5.1
   Fumarate + 2-Demethylmenaquinol 8 -> Succinate + 2-Demethylmenaquinone 8  (cytosol)
   Genes: NZ_AP017367_1_1812953_1811457

7. Succinic dehydrogenase, EC 1.3.5.1
   Succinate + Ubiquinone-6 -> Fumarate + Ubiquinol-6  (cytosol)
   Genes: NZ_AP017367_1_2051382_2053028

8. succinate dehydrogenase (menaquinol 7:0 proton), EC 1.3.5.1
   Fumarate [cytosol] + mql7 [extracellular space] <-> Succinate [cytosol] + Menaquinone 7 [extracellular space]
   Genes: NZ_AP017367_1_1812953_1811457

9. succinate dehydrogenase (methylmenaquinol 7: 0proton), EC 1.3.5.1
   Fumarate [cytosol] + methymenaquinol 7 [extracellular space] -> Succinate [cytosol] + methylmenaquinone 7 [extracellular space]
   Genes: NZ_AP017367_1_1812953_1811457

10. citrate hydroxymutase, EC 4.2.1.3, 4.2.1.4
   Citrate <-> Isocitrate  (cytosol)
   Genes: NZ_AP017367_1_398996_396423
   KEGG R01324; MetaNetX MNXR95384

11. Isocitrate:NADP+ oxidoreductase (decarboxylating), EC 1.1.1.42
   NADP + Isocitrate -> CO2 + 2-Oxoglutarate + NADPH  (cytosol)
   Genes: NZ_AP017367_1_4127478_4126063
   KEGG R00267; MetaNetX MNXR100781

12. Isocitrate:NADP+ oxidoreductase (decarboxylating), EC 1.1.1.42
   NADP + Isocitrate <-> H+ + NADPH + Oxalosuccinate  (cytosol)
   Genes: NZ_AP017367_1_4127478_4126063
   KEGG R01899; MetaNetX MNXR105340

13. oxalosuccinate carboxy-lyase (2-oxoglutarate-forming), EC 1.1.1.42
   H+ + Oxalosuccinate -> CO2 + 2-Oxoglutarate  (cytosol)
   Genes: NZ_AP017367_1_4127478_4126063
   KEGG R00268; MetaNetX MNXR105305

14. Isocitrate:NADP+ oxidoreductase, EC 1.1.1.42
   NADP + D-threo-Isocitric acid <-> H+ + NADPH + Oxalosuccinate  (cytosol)
   Genes: NZ_AP017367_1_4127478_4126063

15. Isocitrate:NADP+ oxidoreductase, EC 1.1.1.42
   NADP + D-erythro-Isocitric acid <-> H+ + NADPH + Oxalosuccinate  (cytosol)
   Genes: NZ_AP017367_1_4127478_4126063

16. isocitrate hydro-lyase (cis-aconitate-forming), EC 4.2.1.3, 4.2.1.4
   Isocitrate <-> H2O + cis-Aconitate  (cytosol)
   Genes: NZ_AP017367_1_398996_396423
   KEGG R01900; MetaNetX MNXR95387

17. citrate hydro-lyase (cis-aconitate-forming), EC 4.2.1.3, 4.2.1.4
   Citrate <-> H2O + cis-Aconitate  (cytosol)
   Genes: NZ_AP017367_1_398996_396423
   KEGG R01325; MetaNetX MNXR95386

18. isocitrate hydro-lyase (cis-aconitate-forming), EC 4.2.1.3, 4.2.1.4
   D-threo-Isocitric acid <-> H2O + cis-Aconitate  (cytosol)
   Genes: NZ_AP017367_1_398996_396423

19. isocitrate hydro-lyase (cis-aconitate-forming), EC 4.2.1.3, 4.2.1.4
   D-erythro-Isocitric acid <-> H2O + cis-Aconitate  (cytosol)
   Genes: NZ_AP017367_1_398996_396423

20. Itaconate:CoA ligase (ADP-forming), EC 6.2.1.5
   H+ + ATP + CoA + Itaconate <-> Phosphate + ADP + Itaconyl-CoA  (cytosol)
   Genes: NZ_AP017367_1_2642024_2642890
   KEGG R02404; MetaNetX MNXR100884

21. citrate hydroxymutase, EC 4.2.1.3, 4.2.1.4
   Citrate <-> D-threo-Isocitric acid  (cytosol)
   Genes: NZ_AP017367_1_398996_396423

22. Isocitrate:NADP+ oxidoreductase (decarboxylating), EC 1.1.1.42
   NADP + D-threo-Isocitric acid -> CO2 + 2-Oxoglutarate + NADPH  (cytosol)
   Genes: NZ_AP017367_1_4127478_4126063

23. citrate hydroxymutase, EC 4.2.1.3, 4.2.1.4
   Citrate <-> D-erythro-Isocitric acid  (cytosol)
   Genes: NZ_AP017367_1_398996_396423

24. Isocitrate:NADP+ oxidoreductase (decarboxylating), EC 1.1.1.42
   NADP + D-erythro-Isocitric acid -> CO2 + 2-Oxoglutarate + NADPH  (cytosol)
   Genes: NZ_AP017367_1_4127478_4126063